1232659.5 (emmamglass/PATHGENN): Glycine, serine and threonine metabolism
Organism: Haemophilus influenzae 2019
21 reactions and 26 genes.
The model file names no subsystems; reactions are grouped by the subsystem or pathway that their identifiers have in BiGG, VMH, KEGG or MetaCyc, so a group may be only a fragment of its pathway.
Gene identifiers with a prefix, such as haeg:NCTC8502_01524, appear to be sequence matches in KEGG and can belong to other species.

reaction | equation | compartment | EC | gene rule | PMID
D-Glycerate Dehydrogenase | Glycerate + NAD ⇌ Hydroxypyruvate + NADH + H+ | cytosol | 1.1.1.26, 1.1.1.29, 1.1.1.81 | haeg:NCTC8502_01524 | -
ATP:L-homoserine O-phosphotransferase | L-Homoserine + ATP → O-Phospho-L-homoserine + ADP + H+ | cytosol | 2.7.1.39 | hit:NTHI0166 | -
O-Phospho-L-homoserine phospho-lyase (adding water) | H2O + O-Phospho-L-homoserine → L-Threonine + Phosphate | cytosol | 4.2.3.1, 4.2.99.2 | hia:H733_0648 | -
L-serine dehydratase | L-Threonine → NH3 + 2-Oxobutyrate | cytosol | 4.3.1.19 | hit:NTHI0896 | -
L-O-Phosphoserine phosphohydrolase | phosphoserine + H2O → Phosphate + L-Serine | cytosol | 3.1.3.3 | hit:NTHI1192 or vcp:H9L18_07315 | -
Cdp-Diacylglycerol:L-Serine 3-Phosphatidyltransferase | L-Serine + CDP-diacylglycerol ⇌ ps_BS + CMP + H+ | cytosol | 2.7.8.8 | hiz:R2866_0150 | -
Tryptophan Synthase | L-Serine + Indoleglycerol phosphate ⇌ H2O + L-Tryptophan + Glyceraldehyde3-phosphate | cytosol | 4.2.1.20 | hih:NF38_07030 or hit:NTHI1701 | -
5,10-Methylenetetrahydrofolate:glycine hydroxymethyltransferase | L-Serine + Tetrahydrofolate ⇌ H2O + Glycine + 5-10-Methylenetetrahydrofolate | cytosol | 2.1.2.1 | hit:NTHI1054 or fnc:HMPREF0946_01282 | -
S-Aminomethyldihydrolipoylprotein:(6S)-Tetrahydrofolate Aminomethyltransferase (Ammonia-Forming) | S-Aminomethyldihydrolipoylprotein + Tetrahydrofolate ⇌ NH3 + 5-10-Methylenetetrahydrofolate + Dihydrolipolprotein | cytosol | 2.1.2.10 | bsed:DN745_17140 | -
dihydrolipoylprotein:NAD+ oxidoreductase | Dihydrolipolprotein + NAD ⇌ Lipoylprotein + NADH + H+ | cytosol | 1.8.1.4 | spho:C3E99_02635 or hif:HIBPF_06070 | -
L-Serine Ammonia-Lyase | L-Serine → NH3 + Pyruvate | cytosol | 4.2.1.13, 4.3.1.17, 4.3.1.19 | hit:NTHI0896 or hie:R2846_0293 | -
Phosphoglycerate Dehydrogenase | 3-Phosphoglycerate + NAD ⇌ 3-Phosphonooxypyruvate + NADH + H+ | cytosol | 1.1.1.95 | hiq:CGSHiGG_05565 | -
3Php Transaminase | 2-Oxoglutarate + phosphoserine ⇌ L-Glutamate + 3-Phosphonooxypyruvate | cytosol | 2.6.1.52 | hit:NTHI1335 | -
L-2,4-diaminobutyrate:2-oxoglutarate 4-aminotransferase | L-Glutamate + L-Aspartate4-semialdehyde ⇌ 2-Oxoglutarate + L-2,4-Diaminobutyrate | cytosol | 2.6.1.-, 2.6.1.76 | hik:HifGL_000575 | -
L-2,4-diaminobutanoate carboxy-lyase | L-2,4-Diaminobutyrate + H+ → 1,3-Propanediamine + CO2 | cytosol | 4.1.1.86 | hik:HifGL_000574 | -
Creatine amidinohydrolase | Creatine + H2O → Urea + Sarcosine | cytosol | 3.5.3.3 | rsq:Rsph17025_2498 | -
R09800 | Ectoine + H2O ⇌ (2S)-2-acetamido-4-aminobutanoate | cytosol | 3.5.4.44 | htq:FRZ44_35360 | -
Homoserine Dehydrogenase | NAD + L-Homoserine ⇌ NADH + H+ + L-Aspartate4-semialdehyde | cytosol | 1.1.1.3 | hip:CGSHiEE_02840 | -
Aspartate-Semialdehyde Dehydrogenase | 4-Phospho-L-aspartate + NADPH + H+ ⇌ L-Aspartate4-semialdehyde + NADP + Phosphate | cytosol | 1.2.1.11 | kci:CKCE_0405 or hiz:R2866_1833 or aem:CK911_05020 | -
Homoserine Dehydrogenase | NADP + L-Homoserine ⇌ NADPH + H+ + L-Aspartate4-semialdehyde | cytosol | 1.1.1.3 | hip:CGSHiEE_02840 | -
Aspartate Kinase | ATP + L-Aspartate ⇌ ADP + 4-Phospho-L-aspartate | cytosol | 2.7.2.4 | hip:CGSHiEE_02840 or hik:HifGL_001303 | -

Genes: haeg:NCTC8502_01524, hit:NTHI0166, hiz:R2866_0150, kci:CKCE_0405, hiz:R2866_1833, aem:CK911_05020, hit:NTHI1192, vcp:H9L18_07315, hik:HifGL_000574, hiq:CGSHiGG_05565, hik:HifGL_000575, hia:H733_0648, hih:NF38_07030, hit:NTHI1701, spho:C3E99_02635, hif:HIBPF_06070, rsq:Rsph17025_2498, htq:FRZ44_35360, hit:NTHI1054, fnc:HMPREF0946_01282, bsed:DN745_17140, hit:NTHI1335, hit:NTHI0896, hie:R2846_0293, hip:CGSHiEE_02840, hik:HifGL_001303